De Novo Triacylglycerol Biosynthesis TG(20:3(8Z,11Z,14Z)/18:3(6Z,9Z,12Z)/22:4(7Z,10Z,13Z,16Z)) (SMP0160614, PW162283)

Organism: Bos taurus
Category: Metabolite Pathway / Metabolic
Propagated by homology from SMP0035050

Description:
A triglyceride (TG, triacylglycerol, TAG, or triacylglyceride) is an ester derived from glycerol and three fatty acids. Triglycerides are the main constituents of body fat in humans and other animals, as well as vegetable fat. They are also present in the blood to enable the bidirectional transference of adipose fat and blood glucose from the liver, and are a major component of human skin oils. (Wikipedia) De novo biosynthesis of triglycerides is also known as the phosphatidic acid pathway, and it is mainly associated with the liver and adipose tissue. All membrane-localized enzymes are coloured dark green in the image. First, dihydroxyacetone phosphate (or glycerone phosphate) from glycolysis is used by the cytosolic enzyme glycerol-3-phosphate dehydrogenase [NAD(+)] to synthesize sn-glycerol 3-phosphate. Second, the mitochondrial outer membrane enzyme glycerol-3-phosphate acyltransferase esterifies an acyl-group to the sn-1 position of sn-glycerol 3-phosphate to form 1-acyl-sn-glycerol 3-phosphate (lysophosphatidic acid or LPA). The next three steps are localized to the endoplasmic reticulum membrane. The enzyme 1-acyl-sn-glycerol-3-phosphate acyltransferase converts LPA into phosphatidic acid (1,2-diacyl-sn-glycerol 3-phosphate) by esterifying an acyl-group to the sn-2 position of the glycerol backbone. Next, magnesium-dependent phosphatidate phosphatase catalyzes the conversion of phosphatidic acid into diacylglycerol. Last, the enzyme diacylglycerol O-acyltransferase synthesizes triacylglycerol from diacylglycerol and a fatty acyl-CoA.

Proteins:
Glycerol-3-phosphate dehydrogenase [NAD(+)], cytoplasmic (GPD1, Q5EA88)

Metabolites:
Adrenoyl-CoA; Coenzyme A; DG(20:3(8Z,11Z,14Z)/18:3(6Z,9Z,12Z)/0:0); Dihomo-γ-Linolenoyl-CoA; Dihydroxyacetone phosphate; Glycerol 3-phosphate; Hydrogen Ion; LysoPA(20:3(8Z,11Z,14Z)/0:0); NAD; NADH; PA(20:3(8Z,11Z,14Z)/18:3(6Z,9Z,12Z)); Phosphate; TG(20:3(8Z,11Z,14Z)/18:3(6Z,9Z,12Z)/22:4(7Z,10Z,13Z,16Z)); Water; γ-Linolenoyl-CoA

Reactions among these elements:
1. Dihydroxyacetone phosphate + NADH => Glycerol 3-phosphate + NAD; catalyst: Glycerol-3-phosphate dehydrogenase [NAD(+)], cytoplasmic (GPD1)
2. Dihomo-γ-Linolenoyl-CoA + Glycerol 3-phosphate => Coenzyme A + LysoPA(20:3(8Z,11Z,14Z)/0:0); catalyst: Glycerol-3-phosphate acyltransferase (GNPAT)
3. LysoPA(20:3(8Z,11Z,14Z)/0:0) + γ-Linolenoyl-CoA => Coenzyme A + PA(20:3(8Z,11Z,14Z)/18:3(6Z,9Z,12Z)); catalyst: 1-Acyl-sn-glycerol-3-phosphate acyltransferase
4. PA(20:3(8Z,11Z,14Z)/18:3(6Z,9Z,12Z)) + Water => DG(20:3(8Z,11Z,14Z)/18:3(6Z,9Z,12Z)/0:0) + Phosphate; catalyst: Phosphatidate phosphatase
5. DG(20:3(8Z,11Z,14Z)/18:3(6Z,9Z,12Z)/0:0) + Adrenoyl-CoA => TG(20:3(8Z,11Z,14Z)/18:3(6Z,9Z,12Z)/22:4(7Z,10Z,13Z,16Z)) + Coenzyme A; catalyst: Diacylglycerol O-acyltransferase

References:
PMID 16305752, PMID 16276094, PMID 11860120, PMID 19393038, PMID 11827942, PMID 12077321